Clostridioides_4 (cgj-tang/MAMBO_MCMC_run): Butanoate metabolism
Organism: Clostridioides difficile BI1
7 reactions and 10 genes.
The model file names no subsystems; reactions are grouped by the subsystem or pathway that their identifiers have in BiGG, VMH, KEGG or MetaCyc, so a group may be only a fragment of its pathway.

reaction | equation | compartment | EC | gene rule | PMID
rxn02115_c0: Acetoin racemase | ACTN <-> (S)-Acetoin | cytosol_0 | 5.1.2.4 | (fig|699034.5.peg.3080) or (fig|699034.5.peg.2578) or (fig|699034.5.peg.2310) | -
rxn01201_c0: 4-Hydroxybutanoate:NAD+ oxidoreductase | NAD + 4-Hydroxybutanoate <-> NADH + H+ + 4-Oxobutanoate | cytosol_0 | 1.1.1.61, 1.2.1.16 | fig|699034.5.peg.2329 | -
rxn00988_c0: Acetoacetate:CoA ligase (AMP-forming) | ATP + CoA + Acetoacetate -> PPi + AMP + H+ + Acetoacetyl-CoA | cytosol_0 | 6.2.1.16 | unknown gene and (fig|699034.5.peg.2932) | -
rxn03641_c0: acetyl-CoA: 4-hydroxybutanoate CoA transferase | Acetyl-CoA + 4-Hydroxybutanoate <-> Acetate + 4-Hydroxybutyryl-CoA | cytosol_0 | 2.8.3.- | fig|699034.5.peg.2330 | -
rxn03642_c0: 4 hydroxybutanoyl CoA hydro lyase | 4-Hydroxybutyryl-CoA <-> H2O + 3-Butenoyl-CoA | cytosol_0 | 4.2.1.120 | fig|699034.5.peg.2332 | -
rxn02171_c0: Vinylacetyl-CoA delta3-delta2-isomerase | 3-Butenoyl-CoA <-> Crotonyl-CoA | cytosol_0 | 5.3.3.3 | fig|699034.5.peg.2332 | -
rxn01236_c0: ATP butanoate 1 phosphotransferase | ATP + Butyrate <-> ADP + Butanoylphosphate | cytosol_0 | 2.7.2.7 | (fig|699034.5.peg.2427) or (fig|699034.5.peg.2370) or (fig|699034.5.peg.131) | -

Genes: fig|699034.5.peg.2332, fig|699034.5.peg.3080, fig|699034.5.peg.2578, fig|699034.5.peg.2310, fig|699034.5.peg.2329, fig|699034.5.peg.2932, fig|699034.5.peg.2330, fig|699034.5.peg.2427, fig|699034.5.peg.2370, fig|699034.5.peg.131